Microbial metabolism in diverse environments - Bacteroides hominis Tbg-22
KEGG pathway bhom01120
Organism: Bacteroides hominis Tbg-22
Derived from the reference map by orthology, which does not show that the pathway is active here.
Only part of this genome's gene assignments is listed here.
Class: Pathway map

## Pentose phosphate pathway, oxidative phase, glucose-6P => ribulose-5P (module M00006, partly present)
(1) beta-D-Glucose 6-phosphate <=> D-Glucono-1,5-lactone 6-phosphate. beta-D-Glucose 6-phosphate + NADP+ <=> D-Glucono-1,5-lactone 6-phosphate + NADPH + H+ (R02736, EC 1.1.1.363, 1.1.1.49). Catalysed by glucose-6-phosphate 1-dehydrogenase: zwf (OXB14_011360). Alternatively: beta-D-Glucose 6-phosphate + NAD+ <=> D-Glucono-1,5-lactone 6-phosphate + NADH + H+ (R10907, EC 1.1.1.363). Catalysed by glucose-6-phosphate 1-dehydrogenase: zwf.
(2) D-Glucono-1,5-lactone 6-phosphate <=> 6-Phospho-D-gluconate. Reaction R02035.
(3) 6-Phospho-D-gluconate <=> D-Ribulose 5-phosphate. 6-Phospho-D-gluconate + NADP+ <=> D-Ribulose 5-phosphate + CO2 + NADPH + H+ (R01528, EC 1.1.1.44). Catalysed by 6-phosphogluconate dehydrogenase: gnd (OXB14_011355). Alternatively: 6-Phospho-D-gluconate + NAD+ <=> D-Ribulose 5-phosphate + CO2 + NADH + H+ (R10221, EC 1.1.1.343). Catalysed by 6-phosphogluconate dehydrogenase: gnd.

## Further reactions
- Acetyl-CoA <=> Malonyl-CoA. ATP + Acetyl-CoA + HCO3- <=> ADP + Orthophosphate + Malonyl-CoA (R00742, EC 6.4.1.2). Catalysed by acetyl-CoA carboxylase, biotin carboxylase subunit: accC (OXB14_010215).
- (R)-Methylmalonyl-CoA <=> Succinyl-CoA (R00833, EC 5.4.99.2). Catalysed by methylmalonyl-CoA mutase: scpA (OXB14_020470), mutA (OXB14_020475).
- Succinate <=> Fumarate. Quinone + Succinate <=> Hydroquinone + Fumarate (R02164, EC 1.3.5.1). Catalysed by succinate dehydrogenase cytochrome b subunit: OXB14_003235.
- Acetyl-CoA <=> Pyruvate. 2 Reduced ferredoxin + Acetyl-CoA + CO2 + 2 H+ <=> 2 Oxidized ferredoxin + Pyruvate + CoA (R01196, EC 1.2.7.1, 1.2.7.11). Catalysed by 2-oxoglutarate/2-oxoacid ferredoxin oxidoreductase subunit beta: OXB14_010355; pyruvate-ferredoxin/flavodoxin oxidoreductase: nifJ (OXB14_017805).
- Acetyl-CoA <=> Pyruvate. Pyruvate + CoA + Oxidized flavodoxin <=> Acetyl-CoA + CO2 + Reduced flavodoxin (R10866, EC 1.2.8.1). Catalysed by pyruvate-ferredoxin/flavodoxin oxidoreductase: nifJ.
- Pyruvate <=> Phosphoenolpyruvate. ATP + Pyruvate + Orthophosphate <=> AMP + Phosphoenolpyruvate + Diphosphate (R00206, EC 2.7.9.1). Catalysed by pyruvate, orthophosphate dikinase: ppdK (OXB14_014625).
- Succinate <=> Succinyl-CoA. ATP + Succinate + CoA <=> ADP + Orthophosphate + Succinyl-CoA (R00405, EC 6.2.1.5). Catalysed by succinyl-CoA synthetase alpha subunit: sucD (OXB14_013625); succinyl-CoA synthetase beta subunit: sucC (OXB14_013630).
- Succinyl-CoA <=> 2-Oxoglutarate. 2 Reduced ferredoxin + Succinyl-CoA + CO2 + 2 H+ <=> 2 Oxidized ferredoxin + 2-Oxoglutarate + CoA (R01197, EC 1.2.7.11, 1.2.7.3). Catalysed by 2-oxoglutarate/2-oxoacid ferredoxin oxidoreductase subunit beta: OXB14_010355.
- 2-Oxoglutarate <=> Isocitrate. Isocitrate + NADP+ <=> 2-Oxoglutarate + CO2 + NADPH + H+ (R00267, EC 1.1.1.42). Catalysed by isocitrate dehydrogenase: icd (OXB14_020240).
- Isocitrate <=> Oxalosuccinate. Isocitrate + NADP+ <=> Oxalosuccinate + NADPH + H+ (R01899, EC 1.1.1.42). Catalysed by isocitrate dehydrogenase: icd.
- Oxalosuccinate <=> 2-Oxoglutarate. Oxalosuccinate <=> 2-Oxoglutarate + CO2 (R00268, EC 1.1.1.42). Catalysed by isocitrate dehydrogenase: icd.
- 2-Oxoglutarate <=> L-Glutamate. L-Glutamate + NADP+ + H2O <=> 2-Oxoglutarate + Ammonia + NADPH + H+ (R00248, EC 1.4.1.13). Catalysed by glutamate synthase (NADPH) large chain: gltB (OXB14_015090).
- 3-Phospho-D-glyceroyl phosphate <=> D-Glyceraldehyde 3-phosphate. D-Glyceraldehyde 3-phosphate + Orthophosphate + NAD+ <=> 3-Phospho-D-glyceroyl phosphate + NADH + H+ (R01061, EC 1.2.1.12). Catalysed by glyceraldehyde 3-phosphate dehydrogenase (phosphorylating): gap (OXB14_007770).
- D-Glyceraldehyde 3-phosphate <=> Glycerone phosphate (R01015, EC 5.3.1.1). Catalysed by triosephosphate isomerase (TIM): tpiA (OXB14_000575).
- D-Ribose 5-phosphate <=> D-Ribulose 5-phosphate (R01056, EC 5.3.1.6). Catalysed by ribose 5-phosphate isomerase A: rpiA (OXB14_019910).
- Phenylacetic acid <=> Phenylacetyl-CoA. ATP + Phenylacetic acid + CoA <=> AMP + Diphosphate + Phenylacetyl-CoA (R02539, EC 6.2.1.30). Catalysed by phenylacetate-CoA ligase: OXB14_014985.
- Acetyl phosphate <=> Acetyl-CoA. Acetyl-CoA + Orthophosphate <=> CoA + Acetyl phosphate (R00230, EC 2.3.1.8). Catalysed by phosphate acetyltransferase: pta (OXB14_005540).
- 10-Formyltetrahydrofolate <=> 5,10-Methenyltetrahydrofolate. 5,10-Methenyltetrahydrofolate + H2O <=> 10-Formyltetrahydrofolate + H+ (R01655, EC 3.5.4.9). Catalysed by methylenetetrahydrofolate dehydrogenase (NADP+) / methenyltetrahydrofolate cyclohydrolase: folD (OXB14_017210).
- 5,10-Methenyltetrahydrofolate <=> 5,10-Methylenetetrahydrofolate. 5,10-Methylenetetrahydrofolate + NADP+ <=> 5,10-Methenyltetrahydrofolate + NADPH (R01220, EC 1.5.1.5). Catalysed by methylenetetrahydrofolate dehydrogenase (NADP+) / methenyltetrahydrofolate cyclohydrolase: folD.
- L-Aspartate <=> 4-Phospho-L-aspartate. ATP + L-Aspartate <=> ADP + 4-Phospho-L-aspartate (R00480, EC 2.7.2.4). Catalysed by bifunctional aspartokinase / homoserine dehydrogenase 1: thrA (OXB14_006170).
- 2-Dehydro-3-deoxy-6-phospho-D-gluconate <=> Pyruvate + D-Glyceraldehyde 3-phosphate. 2-Dehydro-3-deoxy-6-phospho-D-gluconate <=> D-Glyceraldehyde 3-phosphate + Pyruvate (R05605, EC 4.1.2.14). Catalysed by 2-dehydro-3-deoxyphosphogluconate aldolase / (4S)-4-hydroxy-2-oxoglutarate aldolase: OXB14_015375.
- D-Fructose 6-phosphate <=> D-Fructose 1,6-bisphosphate. ATP + D-Fructose 6-phosphate <=> ADP + D-Fructose 1,6-bisphosphate (R00756, EC 2.7.1.11). Catalysed by 6-phosphofructokinase 1: pfkA (OXB14_020215).
- Sulfate <=> Adenylyl sulfate. ATP + Sulfate <=> Diphosphate + Adenylyl sulfate (R00529, EC 2.7.7.4). Catalysed by sulfate adenylyltransferase subunit 2: cysD (OXB14_010465).
- Adenylyl sulfate <=> 3'-Phosphoadenylyl sulfate. ATP + Adenylyl sulfate <=> ADP + 3'-Phosphoadenylyl sulfate (R00509, EC 2.7.1.25). Catalysed by adenylylsulfate kinase: cysC (OXB14_010460).
- Nitrite <=> Ammonia. Ammonia + 2 H2O + 6 Ferricytochrome c <=> Nitrite + 6 Ferrocytochrome c + 6 H+ (R05712, EC 1.7.2.2). Catalysed by nitrite reductase (cytochrome c-552): nrfA (OXB14_005235); cytochrome c nitrite reductase small subunit: nrfH (OXB14_005230).
- Ethylene glycol <=> Glycolaldehyde. Ethylene glycol + NAD+ <=> Glycolaldehyde + NADH + H+ (R01781, EC 1.1.1.77). Catalysed by lactaldehyde reductase: fucO (OXB14_004535).
- Pyruvate <=> Phosphoenolpyruvate. ATP + Pyruvate <=> ADP + Phosphoenolpyruvate (R00200, EC 2.7.1.40). Catalysed by pyruvate kinase: pyk (OXB14_002820).
- Pyruvate <=> Acetyl-CoA. Pyruvate + CoA + NAD+ <=> Acetyl-CoA + CO2 + NADH + H+ (R00209, EC 1.2.1.104). Catalysed by dihydrolipoyl dehydrogenase: lpdA (OXB14_003735), lpdA (OXB14_010260).
- Pyruvate <=> Acetyl-CoA. Acetyl-CoA + Formate <=> CoA + Pyruvate (R00212, EC 2.3.1.54). Catalysed by formate C-acetyltransferase: pflB (OXB14_009215).
- L-Glutamate <=> L-Glutamine. 2 L-Glutamate + NADP+ <=> L-Glutamine + 2-Oxoglutarate + NADPH + H+ (R00114, EC 1.4.1.13). Catalysed by glutamate synthase (NADPH) large chain: gltB.
- 2-Oxoglutarate <=> Succinyl-CoA. 2-Oxoglutarate + CoA + NAD+ <=> Succinyl-CoA + CO2 + NADH + H+ (R08549, EC 1.2.1.105). Catalysed by dihydrolipoyl dehydrogenase: lpdA.
- L-Glutamate <=> L-Glutamyl-tRNA(Glu). tRNA(Glu) + L-Glutamate + ATP <=> L-Glutamyl-tRNA(Glu) + Diphosphate + AMP (R05578, EC 6.1.1.17). Catalysed by glutamyl-tRNA synthetase: gltX (OXB14_001905).
- 3'-Phosphoadenylyl sulfate <=> Adenylyl sulfate. 3'-Phosphoadenylyl sulfate + H2O <=> Adenylyl sulfate + Orthophosphate (R00508, EC 3.1.3.7). Catalysed by 3'(2'), 5'-bisphosphate nucleotidase: cysQ (OXB14_010450).
- O-Phospho-L-serine <=> L-Serine. O-Phospho-L-serine + H2O <=> L-Serine + Orthophosphate (R00582, EC 3.1.3.3). Catalysed by phosphoserine phosphatase: serB (OXB14_013830).
- D-Glucose 1-phosphate <=> alpha-D-Glucose 6-phosphate (R00959, EC 5.4.2.2). Catalysed by phosphoglucomutase: OXB14_009640.
- L-Homoserine <=> L-Aspartate 4-semialdehyde. L-Homoserine + NAD+ <=> L-Aspartate 4-semialdehyde + NADH + H+ (R01773, EC 1.1.1.3). Catalysed by bifunctional aspartokinase / homoserine dehydrogenase 1: thrA.
- L-Homoserine <=> L-Aspartate 4-semialdehyde. L-Homoserine + NADP+ <=> L-Aspartate 4-semialdehyde + NADPH + H+ (R01775, EC 1.1.1.3). Catalysed by bifunctional aspartokinase / homoserine dehydrogenase 1: thrA.
- LL-2,6-Diaminoheptanedioate <=> meso-2,6-Diaminoheptanedioate (R02735, EC 5.1.1.7). Catalysed by diaminopimelate epimerase: dapF (OXB14_015125).
- L-Fucose <=> L-Fuculose (R03163, EC 5.3.1.25, 5.3.1.3). Catalysed by L-fucose/D-arabinose isomerase: fucI (OXB14_004530).
- 2-Aminoethylphosphonate <=> Phosphonoacetaldehyde. 2-Aminoethylphosphonate + Pyruvate <=> Phosphonoacetaldehyde + L-Alanine (R04152, EC 2.6.1.37). Catalysed by 2-aminoethylphosphonate-pyruvate transaminase: phnW (OXB14_019960).
- O-Phospho-L-serine <=> 3-Phosphonooxypyruvate. O-Phospho-L-serine + 2-Oxoglutarate <=> 3-Phosphonooxypyruvate + L-Glutamate (R04173, EC 2.6.1.52). Catalysed by phosphoserine aminotransferase: serC (OXB14_012065).
- 2,3,4,5-Tetrahydrodipicolinate <=> (2S,4S)-4-Hydroxy-2,3,4,5-tetrahydrodipicolinate. 2,3,4,5-Tetrahydrodipicolinate + NAD+ + H2O <=> (2S,4S)-4-Hydroxy-2,3,4,5-tetrahydrodipicolinate + NADH + H+ (R04198, EC 1.17.1.8). Catalysed by 4-hydroxy-tetrahydrodipicolinate reductase: dapB (OXB14_004235).
- 2,3,4,5-Tetrahydrodipicolinate <=> (2S,4S)-4-Hydroxy-2,3,4,5-tetrahydrodipicolinate. 2,3,4,5-Tetrahydrodipicolinate + NADP+ + H2O <=> (2S,4S)-4-Hydroxy-2,3,4,5-tetrahydrodipicolinate + NADPH + H+ (R04199, EC 1.17.1.8). Catalysed by 4-hydroxy-tetrahydrodipicolinate reductase: dapB.

## Modules complete in this genome
- Pentose phosphate pathway, non-oxidative phase, fructose-6P => ribose-5P (M00007)
- Phosphate acetyltransferase-acetate kinase pathway, acetyl-CoA => acetate (M00579)
